# Cardiolipin Biosynthesis CL(18:4(6Z,9Z,12Z,15Z)/18:2(9Z,12Z)/20:5(5Z,8Z,11Z,14Z,17Z)/18:4(6Z,9Z,12Z,15Z)) (SMP0660556)

Organism: Rattus norvegicus
Category: Metabolite Pathway / Metabolic

## Summary
Cardiolipin (CL) is an important component of the inner mitochondrial membrane where it constitutes about 20% of the total lipid composition. It is essential for the optimal function of numerous enzymes that are involved in mitochondrial energy metabolism (Wikipedia). Cardiolipin biosynthesis occurs mainly in the mitochondria, but there also exists an alternative synthesis route for CDP-diacylglycerol that takes place in the endoplasmic reticulum. This second route may supplement this pathway. All membrane-localized enzymes are coloured dark green in the image. First, dihydroxyacetone phosphate (or glycerone phosphate) from glycolysis is used by the cytosolic enzyme glycerol-3-phosphate dehydrogenase [NAD(+)] to synthesize sn-glycerol 3-phosphate. Second, the mitochondrial outer membrane enzyme glycerol-3-phosphate acyltransferase esterifies an acyl-group to the sn-1 position of sn-glycerol 3-phosphate to form 1-acyl-sn-glycerol 3-phosphate (lysophosphatidic acid or LPA). Third, the enzyme 1-acyl-sn-glycerol-3-phosphate acyltransferase converts LPA into phosphatidic acid (PA or 1,2-diacyl-sn-glycerol 3-phosphate) by esterifying an acyl-group to the sn-2 position of the glycerol backbone. PA is then transferred to the inner mitochondrial membrane to continue cardiolipin synthesis. Fourth, magnesium-dependent phosphatidate cytidylyltransferase catalyzes the conversion of PA into CDP-diacylglycerol. Fifth, CDP-diacylglycerol--glycerol-3-phosphate 3-phosphatidyltransferase synthesizes phosphatidylglycerophosphate (PGP). Sixth, phosphatidylglycerophosphatase and protein-tyrosine phosphatase dephosphorylates PGP to form phosphatidylglycerol (PG). Last, cardiolipin synthase catalyzes the synthesis of cardiolipin by transferring a phosphatidyl group from a second CDP-diacylglycerol to PG. It requires a divalent metal cation cofactor.

## References
PMID 15057822, PMID 22673903, PMID 15489334, PMID 15632090